Galactose metabolism in Acinetobacter calcoaceticus (strain PHEA-2)
Subsystem of Path2Models BMID000000141987, a genome-scale metabolic model of Acinetobacter calcoaceticus (strain PHEA-2). It holds 4 reactions and 7 genes.
The model assigns no subsystems; reactions are grouped by the KEGG pathway of their KEGG reaction, so a group may be only a fragment of its pathway. Arrows are two-way because the pipeline did not curate directions.

1. alpha-D-Glucose 1-phosphate 1,6-phosphomutase (MNXR34277_i), EC 5.4.2.10, 5.4.2.2, 5.4.2.5, 5.4.2.6, 5.4.2.8
   alpha-D-glucose 6-phosphate(2-) <-> alpha-D-glucose 1-phosphate(2-)  (intracellular)
   Genes: algC
   KEGG R00959

2. UTP:alpha-D-glucose-1-phosphate uridylyltransferase (MNXR37123_i), EC 2.7.7.9
   H(+) + diphosphate(3-) + UDP-D-glucose(2-) <-> H(+) + UTP (3-) + alpha-D-glucose 1-phosphate(2-)  (intracellular)
   Genes: galU or MetaCyc_GH86_3038_MONOMER
   KEGG R00289

3. UDP-glucose:alpha-D-galactose-1-phosphate uridylyltransferase (MNXR56013_i), EC 2.7.7.12
   alpha-D-galactose 1-phosphate(2-) + UDP-D-glucose(2-) <-> alpha-D-glucose 1-phosphate(2-) + UDP-alpha-D-galactose  (intracellular)
   KEGG R00955

4. UDP-glucose 4-epimerase (MNXR55998_i), EC 5.1.3.2
   UDP-D-glucose(2-) <-> UDP-alpha-D-galactose  (intracellular)
   Genes: galE or galE or MetaCyc_GH86_1488_MONOMER or MetaCyc_GH86_2394_MONOMER or MetaCyc_GH86_3041_MONOMER
   KEGG R00291